Organism: Rattus norvegicus
Category: Metabolic

## Summary
A triglyceride (TG, triacylglycerol, TAG, or triacylglyceride) is an ester derived from glycerol and three fatty acids. Triglycerides are the main constituents of body fat in humans and other animals, as well as vegetable fat. They are also present in the blood to enable the bidirectional transference of adipose fat and blood glucose from the liver, and are a major component of human skin oils (Wikipedia). De novo biosynthesis of triglycerides is also known as the phosphatidic acid pathway, and it is mainly associated with the liver and adipose tissue. All membrane-localized enzymes are coloured dark green in the image. First, dihydroxyacetone phosphate (or glycerone phosphate) from glycolysis is used by the cytosolic enzyme glycerol-3-phosphate dehydrogenase [NAD(+)] to synthesize sn-glycerol 3-phosphate. Second, the mitochondrial outer membrane enzyme glycerol-3-phosphate acyltransferase esterifies an acyl-group to the sn-1 position of sn-glycerol 3-phosphate to form 1-acyl-sn-glycerol 3-phosphate (lysophosphatidic acid or LPA). The next three steps are localized to the endoplasmic reticulum membrane. The enzyme 1-acyl-sn-glycerol-3-phosphate acyltransferase converts LPA into phosphatidic acid (1,2-diacyl-sn-glycerol 3-phosphate) by esterifying an acyl-group to the sn-2 position of the glycerol backbone. Next, magnesium-dependent phosphatidate phosphatase catalyzes the conversion of phosphatidic acid into diacylglycerol. Last, the enzyme diacylglycerol O-acyltransferase synthesizes triacylglycerol from diacylglycerol and a fatty acyl-CoA.

## Steps
1. NADH + Dihydroxyacetone phosphate + Hydrogen Ion => NAD + Glycerol 3-phosphate; catalyst: Glycerol-3-phosphate dehydrogenase [NAD(+)], cytoplasmic (Gpd1l)
2. Anteisoheneicosanoyl-CoA + Glycerol 3-phosphate => Coenzyme A + LPA(a-21:0/0:0); catalyst: Glycerol-3-phosphate acyltransferase 2, mitochondrial (Gpat2)
3. Transport: LPA(a-21:0/0:0) [Mitochondrial Outer Membrane] => LPA(a-21:0/0:0) [Endoplasmic Reticulum Membrane]
4. Isoheptadecanoyl-CoA + LPA(a-21:0/0:0) => Coenzyme A + PA(a-21:0/i-17:0); catalyst: 1-acylglycerol-3-phosphate O-acyltransferase 1
5. PA(a-21:0/i-17:0) + Water => DG(a-21:0/i-17:0/0:0) + Phosphate; catalyst: Lipin 2
6. DG(a-21:0/i-17:0/0:0) + Isoheneicosanoyl-CoA => Coenzyme A + TG(a-21:0/i-17:0/i-21:0); catalyst: Diacylglycerol O-acyltransferase (Dgat1)

## Linked pathways
Glycolysis via Dihydroxyacetone phosphate

## Proteins
Glycerol-3-phosphate dehydrogenase [NAD(+)] (Gpd1l, D3ZAP9); Glycerol-3-phosphate acyltransferase 2, mitochondrial (Gpat2, D3ZI76); 1-acylglycerol-3-phosphate O-acyltransferase 1; Lipin 2; Diacylglycerol O-acyltransferase 1 (Dgat1, Q9ERM3)

## Metabolites
Anteisoheneicosanoyl-CoA; Coenzyme A; DG(a-21:0/i-17:0/0:0); Dihydroxyacetone phosphate; Glycerol 3-phosphate; Hydrogen Ion; Isoheneicosanoyl-CoA; Isoheptadecanoyl-CoA; LPA(a-21:0/0:0); NAD; NADH; PA(a-21:0/i-17:0); Phosphate; TG(a-21:0/i-17:0/i-21:0); Water

Pathway: De Novo Triacylglycerol Biosynthesis TG(a-21:0/i-17:0/i-21:0) (SMP0106936, PW107977)